One subsystem of Generated by homology with MetaCyc database (JunGeng/Microbiota-D3), a genome-scale metabolic model of Lactobacillus gasseri ATCC 33323 = JCM 1131: 4 reactions and 4 genes.

1. glucosamine 6-phosphate isomerase;glucosamine-6-phosphate deaminase, EC 3.5.99.6
   alpha-D-glucosamine 6-phosphate + H2O <=> ammonium + beta-D-fructofuranose 6-phosphate  (system)
   Genes: nagB [WP_003648167.1]
   Rhea 12175; KEGG R00765

2. phosphohexose isomerase;phosphoglucose isomerase;glucose-6-phosphate isomerase;Glucose-6-phosphate isomerase;glucose 6-phosphate isomerase, EC 5.3.1.9
   D-glucose-6-phosphate <=> beta-D-fructofuranose 6-phosphate  (system)
   Genes: LGAS_RS06175 [WP_003647059.1]
   Rhea 11819; KEGG R00771

3. glucokinase;alpha-D-glucopyranose 6-kinase;ATP:D-glucose 6-phosphotransferase;hexokinase, EC 2.7.1.1, 2.7.1.2
   ATP + D-Glucose => ADP + D-glucose-6-phosphate + H+  (system)
   Genes: LGAS_RS00965 [WP_025012196.1]
   Rhea 17825; KEGG R01786, R00299

4. UDP-N-acetylglucosamine pyrophosphorylase;N-acetylglucosamine-1-phosphate uridylyltransferase;N-acetylglucosamine-1-phosphate uridyltransferase;UDP-N-acetylglucosamine diphosphorylase, EC 2.7.7.23
   N-acetyl-alpha-D-glucosamine 1-phosphate + H+ + UTP => diphosphate + UDP-N-acetyl-alpha-D-glucosamine  (system)
   Genes: glmU [WP_003647896.1]
   Rhea 13510; KEGG R00416

Genes: nagB, LGAS_RS00965, LGAS_RS06175, glmU

Subsystem: UDP-N-acetyl-D-galactosamine biosynthesis II